One subsystem of EMBL GEMs Spiroplasma culicicola AES 1, a genome-scale metabolic model of Spiroplasma culicicola AES 1: 11 reactions and 5 genes.
The model file names no subsystems; reactions are grouped by the subsystem or pathway that their identifiers have in BiGG, VMH, KEGG or MetaCyc, so a group may be only a fragment of its pathway.

1. Aminoimidazole riboside kinase
   ATP + Aminoimidazole-riboside → ADP + 5-amino-1-(5-phospho-D-ribosyl)imidazole + H+  (cytosol)

2. CTP synthase (glutamine), EC 6.3.4.2
   ATP + L-Glutamine + H2O + UTP → ADP + CTP + L-Glutamate + 2 H+ + Phosphate  (cytosol)
   Genes: WP_025363598.1

3. GMP synthase, EC 6.3.5.2
   ATP + L-Glutamine + H2O + Xanthosine 5'-phosphate → AMP + L-Glutamate + GMP + 2 H+ + Diphosphate  (cytosol)

4. Guanylate kinase  GMPdATP, EC 2.7.4.8
   DATP + GMP ⇌ DADP + GDP  (cytosol)
   Genes: WP_025363424.1

5. GMP reductase, EC 1.7.1.7
   GMP + 2 H+ + NADPH → IMP + NADP+ + Ammonium  (cytosol)
   Genes: WP_025363085.1

6. Adenylosuccinate synthase, EC 6.3.4.4
   L-Aspartate + GTP + IMP → N6-(1,2-Dicarboxyethyl)-AMP + GDP + 2 H+ + Phosphate  (cytosol)
   Genes: WP_025363614.1

7. Adenylsuccinate lyase, EC 4.3.2.2
   N6-(1,2-Dicarboxyethyl)-AMP ⇌ AMP + Fumarate  (cytosol)
   Genes: WP_025363613.1

8. Adenylosuccinate lyase, EC 4.3.2.2
   (S)-2-[5-Amino-1-(5-phospho-D-ribosyl)imidazole-4-carboxamido]succinate ⇌ 5-Amino-1-(5-Phospho-D-ribosyl)imidazole-4-carboxamide + Fumarate  (cytosol)
   Genes: WP_025363613.1

9. Phosphoribosylaminoimidazolecarboxamide formyltransferase, EC 2.1.2.3
   10-Formyltetrahydrofolate + 5-Amino-1-(5-Phospho-D-ribosyl)imidazole-4-carboxamide ⇌ 5-Formamido-1-(5-phospho-D-ribosyl)imidazole-4-carboxamide + 5,6,7,8-Tetrahydrofolate  (cytosol)

10. IMP cyclohydrolase, EC 3.5.4.10
   H2O + IMP ⇌ 5-Formamido-1-(5-phospho-D-ribosyl)imidazole-4-carboxamide  (cytosol)

11. Phosphoribosylaminoimidazolesuccinocarboxamide synthase, EC 6.3.2.6
   5-amino-1-(5-phospho-D-ribosyl)imidazole-4-carboxylate + L-Aspartate + ATP → (S)-2-[5-Amino-1-(5-phospho-D-ribosyl)imidazole-4-carboxamido]succinate + ADP + H+ + Phosphate  (cytosol)

Genes: WP_025363613.1, WP_025363614.1, WP_025363598.1, WP_025363424.1, WP_025363085.1

Subsystem: Purine and Pyrimidine Biosynthesis